filtered-Reactions.tbl (DriesClose/Validation-PaRMMoSaHN): anandamide biosynthesis II
Organism: an organism or community that the file does not name
4 reactions and 1 gene.

1. CDP-choline:1,2-diacyl-sn-glycerol cholinephosphotransferase (rxn05971_c0), EC 2.7.8.2, 2.7.8.16
   CDPcholine + 1,2-Diacyl-sn-glycerol => H+ + CMP + Lecithin  (cytosol)
   Genes: EABAIN_09780

2. CDP-choline:1-alkyl-2-acetylglycerol cholinephosphotransferase (rxn06652_c0), EC 2.7.8.2, 2.7.8.16
   CDPcholine + 1-Alkyl-2-acetyl-sn-glycerol <=> H+ + CMP + 2-Acetyl-1-alkyl-sn-glycero-3-phosphocholine  (cytosol)
   Genes: EABAIN_09780

3. CMP-N-trimethyl-2-aminoethylphosphonate:1,2-diacylglycerol cholinephosphotransferase (rxn06812_c0), EC 2.7.8.2, 2.7.8.16
   1,2-Diacyl-sn-glycerol + CMP-2-trimethylaminoethylphosphonate <=> H+ + CMP + Diacylglyceryl-2-trimethylaminoethylphosphonate  (cytosol)
   Genes: EABAIN_09780

4. rxn07266 (rxn07266_c0), EC 2.7.8.2, 2.7.8.16
   CDPcholine + 1-Alkyl-2-acylglycerol <=> H+ + CMP + 1-Radyl-2-acyl-sn-glycero-3-phosphocholine  (cytosol)
   Genes: EABAIN_09780